One subsystem of MAG9 (Sahak212/metabolic_models), a genome-scale metabolic model of an organism or community that the file does not name: 33 reactions and 1 gene.

- ATP + CoA + Butyrate -> PPi + H+ + AMP + Butyryl-CoA in the cytosol. Butanoate:CoA ligase (AMP-forming) (EC 6.2.1.2, 6.2.1.3), encoded by contig_201_pilon_pilon_773560_771998.
- ATP + CoA + Palmitate -> PPi + H+ + AMP + Palmitoyl-CoA in the cytosol. Palmitate:CoA ligase (AMP-forming) (EC 6.2.1.2, 6.2.1.3), encoded by contig_201_pilon_pilon_773560_771998.
- ATP + CoA + fa1 -> PPi + AMP + fa1coa in the cytosol. FACOAL140(ISO) (EC 6.2.1.2, 6.2.1.3), encoded by contig_201_pilon_pilon_773560_771998.
- ATP + CoA + fa4 -> PPi + AMP + fa4coa in the cytosol. FACOAL150(anteiso) (EC 6.2.1.2, 6.2.1.3), encoded by contig_201_pilon_pilon_773560_771998.
- ATP + CoA + fa3 -> PPi + AMP + fa3coa in the cytosol. FACOAL150(ISO) (EC 6.2.1.2, 6.2.1.3), encoded by contig_201_pilon_pilon_773560_771998.
- ATP + CoA + fa6 -> PPi + AMP + fa6coa in the cytosol. FACOAL160(ISO) (EC 6.2.1.2, 6.2.1.3), encoded by contig_201_pilon_pilon_773560_771998.
- ATP + CoA + fa12 -> PPi + AMP + fa12coa in the cytosol. FACOAL170(anteiso) (EC 6.2.1.2, 6.2.1.3), encoded by contig_201_pilon_pilon_773560_771998.
- ATP + CoA + fa11 -> PPi + AMP + fa11coa in the cytosol. FACOAL170(ISO) (EC 6.2.1.2, 6.2.1.3), encoded by contig_201_pilon_pilon_773560_771998.
- ATP + CoA + Myristic acid -> PPi + H+ + AMP + Myristoyl-CoA in the cytosol. acyl-coenzyme A ligase (EC 6.2.1.2, 6.2.1.3), encoded by contig_201_pilon_pilon_773560_771998.
- ATP [cytosol] + CoA [cytosol] + H+ [extracellular space] + Decanoate [extracellular space] -> PPi [cytosol] + 2 H+ [cytosol] + AMP [cytosol] + Decanoyl-CoA [cytosol]. fatty-acid-CoA ligase (decanoate transport via vectoral Co-A coupling) (EC 6.2.1.2, 6.2.1.3), encoded by contig_201_pilon_pilon_773560_771998.
- ATP [cytosol] + CoA [cytosol] + H+ [extracellular space] + ddca [extracellular space] -> PPi [cytosol] + 2 H+ [cytosol] + AMP [cytosol] + Lauroyl-CoA [cytosol]. fatty-acid-CoA ligase (dodecanoate transport via vectoral Co-A coupling) (EC 6.2.1.2, 6.2.1.3), encoded by contig_201_pilon_pilon_773560_771998.
- ATP [cytosol] + CoA [cytosol] + H+ [extracellular space] + Myristic acid [extracellular space] -> PPi [cytosol] + 2 H+ [cytosol] + AMP [cytosol] + Myristoyl-CoA [cytosol]. fatty-acid-CoA ligase (tetradecanoate transport via vectoral Co-A coupling) (EC 6.2.1.2, 6.2.1.3), encoded by contig_201_pilon_pilon_773560_771998.
- ATP [cytosol] + CoA [cytosol] + H+ [extracellular space] + tetradecenoate [extracellular space] -> PPi [cytosol] + H+ [cytosol] + AMP [cytosol] + Tetradecenoyl-CoA [cytosol]. fatty-acid-CoA ligase (tetradecenoate transport via vectoral Co-A coupling) (EC 6.2.1.2, 6.2.1.3), encoded by contig_201_pilon_pilon_773560_771998.
- ATP [cytosol] + CoA [cytosol] + H+ [extracellular space] + Palmitate [extracellular space] -> PPi [cytosol] + 2 H+ [cytosol] + AMP [cytosol] + Palmitoyl-CoA [cytosol]. fatty-acid-CoA ligase (hexadecanoate transport via vectoral Co-A coupling) (EC 6.2.1.2, 6.2.1.3), encoded by contig_201_pilon_pilon_773560_771998.
- ATP [cytosol] + CoA [cytosol] + H+ [extracellular space] + hexadecenoate [extracellular space] -> PPi [cytosol] + H+ [cytosol] + AMP [cytosol] + Hexadecenoyl-CoA [cytosol]. fatty-acid-CoA ligase (hexadecenoate transport via vectoral Co-A coupling) (EC 6.2.1.2, 6.2.1.3), encoded by contig_201_pilon_pilon_773560_771998.
- ATP [cytosol] + CoA [cytosol] + H+ [extracellular space] + ocdca [extracellular space] -> PPi [cytosol] + 2 H+ [cytosol] + AMP [cytosol] + strcoa [cytosol]. fatty-acid-CoA ligase (octadecanoate transport via vectoral Co-A coupling) (EC 6.2.1.2, 6.2.1.3), encoded by contig_201_pilon_pilon_773560_771998.
- ATP [cytosol] + CoA [cytosol] + H+ [extracellular space] + octadecenoate [extracellular space] -> PPi [cytosol] + H+ [cytosol] + AMP [cytosol] + Octadecenoyl-CoA [cytosol]. fatty-acid-CoA ligase (octadecenoate transport via vectoral Co-A coupling) (EC 6.2.1.2, 6.2.1.3), encoded by contig_201_pilon_pilon_773560_771998.
- ATP [cytosol] + CoA [cytosol] + H+ [extracellular space] + Hexanoate [extracellular space] -> PPi [cytosol] + 2 H+ [cytosol] + AMP [cytosol] + Hexanoyl-CoA [cytosol]. fatty-acid-CoA ligase (hexanoate transport via vectoral Co-A coupling) (EC 6.2.1.2, 6.2.1.3), encoded by contig_201_pilon_pilon_773560_771998.
- ATP [cytosol] + CoA [cytosol] + H+ [extracellular space] + octanoate [extracellular space] -> PPi [cytosol] + 2 H+ [cytosol] + AMP [cytosol] + Octanoyl-CoA [cytosol]. fatty-acid-CoA ligase (octanoate transport via vectoral Co-A coupling) (EC 6.2.1.2, 6.2.1.3), encoded by contig_201_pilon_pilon_773560_771998.
- ATP + CoA + octanoate -> PPi + H+ + AMP + Octanoyl-CoA in the cytosol. octanoyl-CoA ligase (EC 6.2.1.2, 6.2.1.3), encoded by contig_201_pilon_pilon_773560_771998.
- ATP + CoA + octadecynoate -> PPi + AMP + Octadecynoyl-CoA in the cytosol. fatty-acid--CoA ligase (octadecynoate) (EC 6.2.1.2, 6.2.1.3), encoded by contig_201_pilon_pilon_773560_771998.
- ATP + CoA + ocdca -> PPi + H+ + AMP + strcoa in the cytosol. acyl-coenzyme A ligase (EC 6.2.1.2, 6.2.1.3), encoded by contig_201_pilon_pilon_773560_771998.
- ATP + CoA + ddca -> PPi + H+ + AMP + Lauroyl-CoA in the cytosol. acyl-coenzyme A ligase (EC 6.2.1.2, 6.2.1.3), encoded by contig_201_pilon_pilon_773560_771998.
- ATP + CoA + Decanoate -> PPi + H+ + AMP + Decanoyl-CoA in the cytosol. fatty-acid--CoA ligase (decanoate), peroxisomal (EC 6.2.1.2, 6.2.1.3), encoded by contig_201_pilon_pilon_773560_771998.
- ATP + CoA + Fatty acid (Iso-C16:1) <-> PPi + H+ + AMP + Iso-C16:1 CoA in the cytosol. fatty-acid--CoA ligase (Iso-C16:1) (EC 6.2.1.2, 6.2.1.3), encoded by contig_201_pilon_pilon_773560_771998.
- ATP + CoA + Fatty acid (Anteiso-C17:1) <-> PPi + H+ + AMP + Anteiso-C17:1 CoA in the cytosol. fatty-acid--CoA ligase (anteiso-C17:1) (EC 6.2.1.2, 6.2.1.3), encoded by contig_201_pilon_pilon_773560_771998.
- ATP + CoA + Fatty acid (Iso-C17:1) <-> PPi + H+ + AMP + Iso-C17:1 CoA in the cytosol. fatty-acid--CoA ligase (Iso-C17:1) (EC 6.2.1.2, 6.2.1.3), encoded by contig_201_pilon_pilon_773560_771998.
- ATP + CoA + fa1 -> PPi + AMP + Iso-C14:0 CoA in the cytosol. fatty-acid--CoA ligase (Iso-C14:0) (EC 6.2.1.2, 6.2.1.3), encoded by contig_201_pilon_pilon_773560_771998.
- ATP + CoA + fa4 -> PPi + AMP + Anteiso-C15:0 CoA in the cytosol. fatty-acid--CoA ligase (anteiso-C15:0) (EC 6.2.1.2, 6.2.1.3), encoded by contig_201_pilon_pilon_773560_771998.
- ATP + CoA + fa3 -> PPi + AMP + Iso-C15:0 CoA in the cytosol. fatty-acid--CoA ligase (Iso-C15:0) (EC 6.2.1.2, 6.2.1.3), encoded by contig_201_pilon_pilon_773560_771998.
- ATP + CoA + fa6 -> PPi + AMP + Iso-C16:0 CoA in the cytosol. fatty-acid--CoA ligase (Iso-C16:0) (EC 6.2.1.2, 6.2.1.3), encoded by contig_201_pilon_pilon_773560_771998.
- ATP + CoA + fa11 -> PPi + AMP + Iso-C17:0 CoA in the cytosol. fatty-acid--CoA ligase (Iso-C17:0) (EC 6.2.1.2, 6.2.1.3), encoded by contig_201_pilon_pilon_773560_771998.
- ATP + CoA + Oleate -> PPi + H+ + AMP + cis-octadec-9-enoyl-coa in the cytosol. acyl coa transferase (c18:1(c9)) (EC 6.2.1.2, 6.2.1.3), encoded by contig_201_pilon_pilon_773560_771998.

Subsystem: capsaicin biosynthesis